One subsystem of 1262703.0 (lanl/friendlyNets), a genome-scale metabolic model of Anaerotruncus sp. CAG:390: 3 reactions and 3 genes.
The model file names no subsystems; reactions are grouped by the subsystem or pathway that their identifiers have in BiGG, VMH, KEGG or MetaCyc, so a group may be only a fragment of its pathway.

- UDP-MurNAc + ATP + L-Alanine → UDP-N-acetylmuramoyl-L-alanine + ADP + Phosphate + H+ in the cytosol. UDP-N-acetylmuramate:L-alanine ligase (ADP-forming) (EC 6.3.2.8), encoded by CDE06780.1.
- D-Glutamate + ATP + UDP-N-acetylmuramoyl-L-alanine → ADP + Phosphate + H+ + UDP-N-acetylmuramoyl-L-alanyl-D-glutamate in the cytosol. UDP-N-acetylmuramoyl-L-alanine:D-glutamate ligase(ADP-forming) (EC 6.3.2.9), encoded by CDE05461.1.
- L-Glutamate ⇌ D-Glutamate in the cytosol. glutamate racemase (EC 5.1.1.3), encoded by CDE05460.1.

Genes: CDE06780.1, CDE05461.1, CDE05460.1

Subsystem: D-Glutamine and D-glutamate metabolism